KBase model GCF_001941825.1: Reactions with no subsystem (part 1 of 2)
Organism: Massilia putida
213 reactions and 285 genes.

- ATP + CoA + fa6 -> PPi + AMP + fa6coa in the cytosol. FACOAL160(ISO) (EC 6.2.1.3), encoded by BVG12_RS15370 and BVG12_RS00680 and BVG12_RS20740 and BVG12_RS31805 and BVG12_RS00570 and BVG12_RS18125 and BVG12_RS01565 and BVG12_RS01420 and BVG12_RS00920 and BVG12_RS31010 and BVG12_RS18130 and BVG12_RS00750.
- fa6coa + 1-isohexadecanoyl-sn-glycerol 3-phosphate -> CoA + H+ + 1,2-diisohexadecanoyl-sn-glycerol 3-phosphate in the cytosol. isohexadecanoyl-1-acylglycerol-3-phosphate O-acyltransferase (EC 2.3.1.51), encoded by BVG12_RS15975 and BVG12_RS16020.
- CTP + 1,2-diisohexadecanoyl-sn-glycerol 3-phosphate <-> PPi + H+ + CDP-1,2-diisohexadecanoylglycerol in the cytosol. isohexadecanoyl-phosphatidate cytidylyltransferase (EC 2.7.7.41), encoded by BVG12_RS07800.
- L-Serine + CDP-1,2-diisohexadecanoylglycerol -> CMP + 2 H+ + Diisohexadecanoylphosphatidylserine in the cytosol. isohexadecanoyl-CDPdiacylglycerol-serine O-phosphatidyltransferase (EC 2.7.8.8), encoded by BVG12_RS11320 and BVG12_RS18395.
- 2 H+ + Diisohexadecanoylphosphatidylserine <-> CO2 + Diisohexadecanoylphosphatidylethanolamine in the cytosol. isohexadecanoyl-phosphatidylserine decarboxylase (EC 4.1.1.65), encoded by BVG12_RS32315.
- Glycerol-3-phosphate + CDP-1,2-diisohexadecanoylglycerol <-> CMP + Diisohexadecanoylphosphatidylglycerophosphate in the cytosol. isohexadecanoyl-CDPdiacylglycerol:sn-glycerol-3-phosphate 3-phosphatidyltransferase (EC 2.7.8.5), encoded by BVG12_RS10080.
- ATP + 1,2-Diisohexadecanoyl-sn-glycerol <-> ADP + 1,2-diisohexadecanoyl-sn-glycerol 3-phosphate in the cytosol. isohexadecanoyl-Diacylglycerol kinase (EC 2.7.1.107), encoded by BVG12_RS14395.
- Glycerol-3-phosphate + fa6coa -> CoA + 1-isohexadecanoyl-sn-glycerol 3-phosphate in the cytosol. isohexadecanoyl-glycerol-3-phosphate O-acyltransferase (EC 2.3.1.15), encoded by BVG12_RS10195 and BVG12_RS15715.
- CoA + 2 H+ + 14-methyl-pentadecanoyl-ACP <-> fa6coa + ACP in the cytosol. 14-methyl-pentadecanoyl-ACP:[acyl-carrier-protein] transferase (EC 2.3.1.0), encoded by BVG12_RS05515 and BVG12_RS10185.
- CoA + Myristoyl-ACP <-> Myristoyl-CoA + ACP in the cytosol. [Acyl-carrier-protein] acetyltransferase, encoded by BVG12_RS05515 and BVG12_RS10185.
- Glycerol-3-phosphate + Myristoyl-CoA -> CoA + 1-tetradecanoyl-sn-glycerol 3-phosphate in the cytosol. myristoyl-glycerol-3-phosphate O-acyltransferase (EC 2.3.1.15), encoded by BVG12_RS10195 and BVG12_RS15715.
- H+ + Myristoyl-CoA + 1-tetradecanoyl-sn-glycerol 3-phosphate -> CoA + 1,2-ditetradecanoyl-sn-glycerol 3-phosphate in the cytosol. myristoyl-1-acylglycerol-3-phosphate O-acyltransferase (EC 2.3.1.51), encoded by BVG12_RS15975 and BVG12_RS16020.
- CoA + H+ + Octodecanoyl-ACP <-> strcoa + ACP in the cytosol. stearyl-ACP:[acyl-carrier-protein] transferase (EC 2.3.1.3), encoded by BVG12_RS05515 and BVG12_RS10185.
- H+ + strcoa + 1-octadecanoyl-sn-glycerol 3-phosphate -> CoA + 1,2-dioctadecanoyl-sn-glycerol 3-phosphate in the cytosol. stearoyl-1-acylglycerol-3-phosphate O-acyltransferase (EC 2.3.1.51), encoded by BVG12_RS15975 and BVG12_RS16020.
- CoA + 2 H+ + 13-methyl-tetra-decanoyl-ACP <-> fa3coa + ACP in the cytosol. 13-methyl-tetra-decanoyl-ACP:[acyl-carrier-protein] transferase (EC 2.3.1.0), encoded by BVG12_RS05515 and BVG12_RS10185.
- Glycerol-3-phosphate + fa3coa -> CoA + 1-isopentadecanoyl-sn-glycerol 3-phosphate in the cytosol. isopentadecanoyl-glycerol-3-phosphate O-acyltransferase (EC 2.3.1.15), encoded by BVG12_RS10195 and BVG12_RS15715.
- fa3coa + 1-isopentadecanoyl-sn-glycerol 3-phosphate -> CoA + H+ + 1,2-diisopentadecanoyl-sn-glycerol 3-phosphate in the cytosol. isopentadecanoyl-1-acylglycerol-3-phosphate O-acyltransferase (EC 2.3.1.51), encoded by BVG12_RS15975 and BVG12_RS16020.
- ATP + 1,2-Diisopentadecanoyl-sn-glycerol <-> ADP + 1,2-diisopentadecanoyl-sn-glycerol 3-phosphate in the cytosol. isopentadecanoyl-Diacylglycerol kinase (EC 2.7.1.107), encoded by BVG12_RS14395.
- CTP + 1,2-diisopentadecanoyl-sn-glycerol 3-phosphate <-> PPi + H+ + CDP-1,2-diisopentadecanoylglycerol in the cytosol. isopentadecanoyl-phosphatidate cytidylyltransferase (EC 2.7.7.41), encoded by BVG12_RS07800.
- Glycerol-3-phosphate + CDP-1,2-diisopentadecanoylglycerol <-> CMP + Diisopentadecanoylphosphatidylglycerophosphate in the cytosol. isopentadecanoyl-CDPdiacylglycerol:sn-glycerol-3-phosphate 3-phosphatidyltransferase (EC 2.7.8.5), encoded by BVG12_RS10080.
- L-Serine + CDP-1,2-diisopentadecanoylglycerol -> CMP + 2 H+ + Diisopentadecanoylphosphatidylserine in the cytosol. isopentadecanoyl-CDPdiacylglycerol-serine O-phosphatidyltransferase (EC 2.7.8.8), encoded by BVG12_RS11320 and BVG12_RS18395.
- 2 H+ + Diisopentadecanoylphosphatidylserine <-> CO2 + Diisopentadecanoylphosphatidylethanolamine in the cytosol. isopentadecanoyl-phosphatidylserine decarboxylase (EC 4.1.1.65), encoded by BVG12_RS32315.
- 2-Methylbutyryl-CoA + ACP <-> CoA + H+ + 2-methylbutyryl-ACP in the cytosol. 2-methylbutanoyl-CoA:[acyl-carrier-protein] transferase (EC 2.3.1.0), encoded by BVG12_RS05515 and BVG12_RS10185.
- Malonyl-acyl-carrierprotein- + 2-methylbutyryl-ACP -> CO2 + ACP + 4-methyl-3-oxo-hexanoyl-ACP in the cytosol. 4-methyl-3-oxo-hexanoyl-ACP:malonyl-[acyl-carrier-protein] C-acyltransferase (decarboxylating) (EC 2.3.1.0), encoded by BVG12_RS10170 and BVG12_RS10190 and BVG12_RS07400 and BVG12_RS20560.
- Isobutyryl-CoA + ACP <-> CoA + H+ + isobutyryl-ACP in the cytosol. 2-methylpropionyl-CoA:[acyl-carrier-protein] transferase (EC 2.3.1.0), encoded by BVG12_RS05515 and BVG12_RS10185.
- Malonyl-acyl-carrierprotein- + isobutyryl-ACP -> CO2 + ACP + 4-methyl-3-oxo-pentanoyl-ACP in the cytosol. 2-methylpropionyl-ACP:malonyl-[acyl-carrier-protein] C-acyltransferase (decarboxylating) (EC 2.3.1.0), encoded by BVG12_RS10170 and BVG12_RS10190 and BVG12_RS07400 and BVG12_RS20560.
- CoA + 2 H+ + 14-methyl-hexa-decanoyl-ACP <-> fa12coa + ACP in the cytosol. 14-methyl-hexa-decanoyl-ACP:[acyl-carrier-protein] transferase (EC 2.3.1.0), encoded by BVG12_RS05515 and BVG12_RS10185.
- fa12coa + 1-anteisoheptadecanoyl-sn-glycerol 3-phosphate -> CoA + H+ + 1,2-dianteisoheptadecanoyl-sn-glycerol 3-phosphate in the cytosol. anteisoheptadecanoyl-1-acylglycerol-3-phosphate O-acyltransferase (EC 2.3.1.51), encoded by BVG12_RS15975 and BVG12_RS16020.
- ATP + 1,2-Dianteisoheptadecanoyl-sn-glycerol <-> ADP + 1,2-dianteisoheptadecanoyl-sn-glycerol 3-phosphate in the cytosol. anteisoheptadecanoyl-Diacylglycerol kinase (EC 2.7.1.107), encoded by BVG12_RS14395.
- CTP + 1,2-dianteisoheptadecanoyl-sn-glycerol 3-phosphate <-> PPi + H+ + CDP-1,2-dianteisoheptadecanoylglycerol in the cytosol. anteisoheptadecanoyl-phosphatidate cytidylyltransferase (EC 2.7.7.41), encoded by BVG12_RS07800.
- L-Serine + CDP-1,2-dianteisoheptadecanoylglycerol -> CMP + 2 H+ + Dianteisoheptadecanoylphosphatidylserine in the cytosol. anteisoheptadecanoyl-CDPdiacylglycerol-serine O-phosphatidyltransferase (EC 2.7.8.8), encoded by BVG12_RS11320 and BVG12_RS18395.
- 2 H+ + Dianteisoheptadecanoylphosphatidylserine <-> CO2 + Dianteisoheptadecanoylphosphatidylethanolamine in the cytosol. anteisoheptadecanoyl-phosphatidylserine decarboxylase (EC 4.1.1.65), encoded by BVG12_RS32315.
- 35.5403 H2O + 40.1102 ATP + 0.00309647 NAD + 0.00309647 NADP + 0.00309647 CoA + 0.00309647 FAD + 0.00309647 Pyridoxal phosphate + 0.00309647 S-Adenosyl-L-methionine + 0.219088 L-Glutamate + 0.00309647 Heme + 0.00309647 Mn2+ + 0.50987 Glycine + 0.00309647 Zn2+ + 0.427934 L-Alanine + 0.135407 GTP + 0.285438 L-Lysine + 0.200831 L-Aspartate + 0.00309647 GSH + 0.00309647 Sulfate + 0.246697 L-Arginine + 0.0841036 CTP + 0.219088 L-Glutamine + 0.179456 L-Serine + 0.00309647 TPP + 0.00309647 Cu2+ + 0.127801 L-Methionine + 0.0908319 UTP + 0.00309647 Ca2+ + 0.0472019 L-Tryptophan + 0.154519 L-Phenylalanine + 0.120677 L-Tyrosine + 0.0761465 L-Cysteine + 0.00309647 Tetrahydrofolate + 0.00309647 Cl- + 0.375389 L-Leucine + 0.0110525 dATP + 0.00309647 Putrescine + 0.0792636 L-Histidine + 0.184355 L-Proline + 0.200831 L-Asparagine + 0.00309647 Co2+ + 0.352233 L-Valine + 0.211073 L-Threonine + 0.00309647 Calomide + 0.00309647 10-Formyltetrahydrofolate + 0.00309647 K+ + 0.00309647 Riboflavin + 0.0209837 dGTP + 0.00309647 Mg + 0.00309647 Spermidine + 0.241799 L-Isoleucine + 0.00309647 5-Methyltetrahydrofolate + 0.0209837 dCTP + 0.0110525 TTP + 0.00309647 Siroheme + 0.0250106 Bactoprenyl diphosphate + 0.00309647 Fe2+ + 0.00309647 fe3 + 0.00309647 ACP + 0.00309647 2-Demethylmenaquinone 8 + 0.0250106 core oligosaccharide lipid A + 0.00309647 Menaquinone 8 + 0.010648 phosphatidylethanolamine dioctadecanoyl + 0.010648 Phosphatidylglycerol dioctadecanoyl + 0.00309647 Ubiquinone-8 + 0.0250106 Peptidoglycan polymer (n subunits) + 0.010648 Diisoheptadecanoylphosphatidylethanolamine + 0.010648 Dianteisoheptadecanoylphosphatidylethanolamine + 0.010648 Diisoheptadecanoylphosphatidylglycerol + 0.010648 Dianteisoheptadecanoylphosphatidylglycerol + 0.010648 Stearoylcardiolipin (B. subtilis) + 0.010648 Isoheptadecanoylcardiolipin (B. subtilis) + 0.010648 Anteisoheptadecanoylcardiolipin (B. subtilis) + Protein biosynthesis + DNA replication + RNA transcription -> 40 ADP + 39.9969 Phosphate + 0.484591 PPi + 40 H+ + 0.00309647 Dimethylbenzimidazole + 0.00309647 Cobinamide + Biomass + 0.00309647 apo-ACP + 0.0250106 Peptidoglycan polymer (n-1 subunits) in the cytosol. GramNegativeBiomass auto biomass, no gene assigned.
- Undecaprenyl-diphospho-N-acetylmuramoyl--N-acetylglucosamine-L-ala-D-glu-meso-2-6-diaminopimeloyl-D-ala-D-ala + Peptidoglycan polymer (n-1 subunits) <-> Bactoprenyl diphosphate + Peptidoglycan polymer (n subunits) in the cytosol. Peptidoglycan subunit synthesis, encoded by BVG12_RS22035 and BVG12_RS04625 and BVG12_RS28820 and BVG12_RS32950.
- Glycerol-3-phosphate + CDP-1,2-dianteisoheptadecanoylglycerol <-> CMP + Dianteisoheptadecanoylphosphatidylglycerophosphate in the cytosol. anteisoheptadecanoyl-CDPdiacylglycerol:sn-glycerol-3-phosphate 3-phosphatidyltransferase (EC 2.7.8.5), encoded by BVG12_RS10080.
- H2O + Dianteisoheptadecanoylphosphatidylglycerophosphate -> Phosphate + H+ + Dianteisoheptadecanoylphosphatidylglycerol in the cytosol. anteisoheptadecanoyl-Phosphatidylglycerophosphate phosphohydrolase (EC 3.1.3.27), no gene assigned.
- 2 Dianteisoheptadecanoylphosphatidylglycerol <-> Glycerol + Anteisoheptadecanoylcardiolipin (B. subtilis) in the cytosol. anteisoheptadecanoyl-cardiolipin synthase, encoded by BVG12_RS22470 and BVG12_RS17810 and BVG12_RS29155.
- 2 Phosphatidylglycerol dioctadecanoyl <-> Glycerol + Stearoylcardiolipin (B. subtilis) in the cytosol. stearoyl-cardiolipin synthase, encoded by BVG12_RS22470 and BVG12_RS17810 and BVG12_RS29155.
- 2 Diisoheptadecanoylphosphatidylglycerol <-> Glycerol + Isoheptadecanoylcardiolipin (B. subtilis) in the cytosol. isoheptadecanoyl-cardiolipin synthase, encoded by BVG12_RS22470 and BVG12_RS17810 and BVG12_RS29155.
- 2 Phosphatidylglycerol ditetradecanoyl <-> Glycerol + Myristoylcardiolipin (B. subtilis) in the cytosol. myristoyl-cardiolipin synthase, encoded by BVG12_RS22470 and BVG12_RS17810 and BVG12_RS29155.
- 2 Diisohexadecanoylphosphatidylglycerol <-> Glycerol + Isohexadecanoylcardiolipin (B. subtilis) in the cytosol. isohexadecanoyl-cardiolipin synthase, encoded by BVG12_RS22470 and BVG12_RS17810 and BVG12_RS29155.
- 2 Diisopentadecanoylphosphatidylglycerol <-> Glycerol + Isopentadecanoylcardiolipin (B. subtilis) in the cytosol. isopentadecanoyl-cardiolipin synthase, encoded by BVG12_RS22470 and BVG12_RS17810 and BVG12_RS29155.
- 2 Phosphatidylglycerol dihexadecanoyl <-> Glycerol + Palmitoylcardiolipin (B. subtilis) in the cytosol. palmitoyl-cardiolipin synthase, encoded by BVG12_RS22470 and BVG12_RS17810 and BVG12_RS29155.
- 2 Diisotetradecanoylphosphatidylglycerol <-> Glycerol + Isotetradecanoylcardiolipin (B. subtilis) in the cytosol. isotetradecanoyl-cardiolipin synthase, encoded by BVG12_RS22470 and BVG12_RS17810 and BVG12_RS29155.
- 2 Dianteisopentadecanoylphosphatidylglycerol <-> Glycerol + Anteisopentadecanoylcardiolipin (B. subtilis) in the cytosol. anteisopentadecanoyl-cardiolipin synthase, encoded by BVG12_RS22470 and BVG12_RS17810 and BVG12_RS29155.
- Glycerol-3-phosphate + fa12coa -> CoA + 1-anteisoheptadecanoyl-sn-glycerol 3-phosphate in the cytosol. anteisoheptadecanoyl-glycerol-3-phosphate O-acyltransferase (EC 2.3.1.15), encoded by BVG12_RS10195 and BVG12_RS15715.
- CoA + 2 H+ + 12-methyl-tetra-decanoyl-ACP <-> fa4coa + ACP in the cytosol. 12-methyl-tetra-decanoyl-ACP:[acyl-carrier-protein] transferase (EC 2.3.1.0), encoded by BVG12_RS05515 and BVG12_RS10185.
- Glycerol-3-phosphate + fa4coa -> CoA + 1-anteisopentadecanoyl-sn-glycerol 3-phosphate in the cytosol. anteisopentadecanoyl-glycerol-3-phosphate O-acyltransferase (EC 2.3.1.15), encoded by BVG12_RS10195 and BVG12_RS15715.
- fa4coa + 1-anteisopentadecanoyl-sn-glycerol 3-phosphate -> CoA + H+ + 1,2-dianteisopentadecanoyl-sn-glycerol 3-phosphate in the cytosol. anteisopentadecanoyl-1-acylglycerol-3-phosphate O-acyltransferase (EC 2.3.1.51), encoded by BVG12_RS15975 and BVG12_RS16020.
- CTP + 1,2-dianteisopentadecanoyl-sn-glycerol 3-phosphate <-> PPi + H+ + CDP-1,2-dianteisopentadecanoylglycerol in the cytosol. anteisopentadecanoyl-phosphatidate cytidylyltransferase (EC 2.7.7.41), encoded by BVG12_RS07800.
- L-Serine + CDP-1,2-dianteisopentadecanoylglycerol -> CMP + 2 H+ + Dianteisopentadecanoylphosphatidylserine in the cytosol. anteisopentadecanoyl-CDPdiacylglycerol-serine O-phosphatidyltransferase (EC 2.7.8.8), encoded by BVG12_RS11320 and BVG12_RS18395.
- 2 H+ + Dianteisopentadecanoylphosphatidylserine <-> CO2 + Dianteisopentadecanoylphosphatidylethanolamine in the cytosol. anteisopentadecanoyl-phosphatidylserine decarboxylase (EC 4.1.1.65), encoded by BVG12_RS32315.
- Glycerol-3-phosphate + CDP-1,2-dianteisopentadecanoylglycerol <-> CMP + Dianteisopentadecanoylphosphatidylglycerophosphate in the cytosol. anteisopentadecanoyl-CDPdiacylglycerol:sn-glycerol-3-phosphate 3-phosphatidyltransferase (EC 2.7.8.5), encoded by BVG12_RS10080.
- ATP + 1,2-Dianteisopentadecanoyl-sn-glycerol <-> ADP + 1,2-dianteisopentadecanoyl-sn-glycerol 3-phosphate in the cytosol. anteisopentadecanoyl-Diacylglycerol kinase (EC 2.7.1.107), encoded by BVG12_RS14395.
- CoA + 2 H+ + 12-methyl-tridecanoyl-ACP <-> fa1coa + ACP in the cytosol. 12-methyl-tridecanoyl-ACP:[acyl-carrier-protein] transferase (EC 2.3.1.0), encoded by BVG12_RS05515 and BVG12_RS10185.
- fa1coa + 1-isotetradecanoyl-sn-glycerol 3-phosphate -> CoA + H+ + 1,2-diisotetradecanoyl-sn-glycerol 3-phosphate in the cytosol. isotetradecanoyl-1-acylglycerol-3-phosphate O-acyltransferase (EC 2.3.1.51), encoded by BVG12_RS15975 and BVG12_RS16020.
- CTP + 1,2-diisotetradecanoyl-sn-glycerol 3-phosphate <-> PPi + H+ + CDP-1,2-diisotetradecanoylglycerol in the cytosol. isotetradecanoyl-phosphatidate cytidylyltransferase (EC 2.7.7.41), encoded by BVG12_RS07800.
- L-Serine + CDP-1,2-diisotetradecanoylglycerol -> CMP + 2 H+ + Diisotetradecanoylphosphatidylserine in the cytosol. isotetradecanoyl-CDPdiacylglycerol-serine O-phosphatidyltransferase (EC 2.7.8.8), encoded by BVG12_RS11320 and BVG12_RS18395.
- 2 H+ + Diisotetradecanoylphosphatidylserine <-> CO2 + Diisotetradecanoylphosphatidylethanolamine in the cytosol. isotetradecanoyl-phosphatidylserine decarboxylase (EC 4.1.1.65), encoded by BVG12_RS32315.
- Glycerol-3-phosphate + CDP-1,2-diisotetradecanoylglycerol <-> CMP + Diisotetradecanoylphosphatidylglycerophosphate in the cytosol. isotetradecanoyl-CDPdiacylglycerol:sn-glycerol-3-phosphate 3-phosphatidyltransferase (EC 2.7.8.5), encoded by BVG12_RS10080.
- ATP + 1,2-Diisotetradecanoyl-sn-glycerol <-> ADP + 1,2-diisotetradecanoyl-sn-glycerol 3-phosphate in the cytosol. isotetradecanoyl-Diacylglycerol kinase (EC 2.7.1.107), encoded by BVG12_RS14395.
- Glycerol-3-phosphate + fa1coa -> CoA + 1-isotetradecanoyl-sn-glycerol 3-phosphate in the cytosol. isotetradecanoyl-glycerol-3-phosphate O-acyltransferase (EC 2.3.1.15), encoded by BVG12_RS10195 and BVG12_RS15715.
- CoA + 2 H+ + 15-methyl-hexa-decanoyl-ACP <-> fa11coa + ACP in the cytosol. 15-methyl-hexa-decanoyl-ACP:[acyl-carrier-protein] transferase (EC 2.3.1.0), encoded by BVG12_RS05515 and BVG12_RS10185.
- Glycerol-3-phosphate + fa11coa -> CoA + 1-isoheptadecanoyl-sn-glycerol 3-phosphate in the cytosol. isoheptadecanoyl-glycerol-3-phosphate O-acyltransferase (EC 2.3.1.15), encoded by BVG12_RS10195 and BVG12_RS15715.
- fa11coa + 1-isoheptadecanoyl-sn-glycerol 3-phosphate -> CoA + H+ + 1,2-diisoheptadecanoyl-sn-glycerol 3-phosphate in the cytosol. isoheptadecanoyl-1-acylglycerol-3-phosphate O-acyltransferase (EC 2.3.1.51), encoded by BVG12_RS15975 and BVG12_RS16020.
- ATP + 1,2-Diisoheptadecanoyl-sn-glycerol <-> ADP + 1,2-diisoheptadecanoyl-sn-glycerol 3-phosphate in the cytosol. isoheptadecanoyl-Diacylglycerol kinase (EC 2.7.1.107), encoded by BVG12_RS14395.
- CTP + 1,2-diisoheptadecanoyl-sn-glycerol 3-phosphate <-> PPi + H+ + CDP-1,2-diisoheptadecanoylglycerol in the cytosol. isoheptadecanoyl-phosphatidate cytidylyltransferase (EC 2.7.7.41), encoded by BVG12_RS07800.
- L-Serine + CDP-1,2-diisoheptadecanoylglycerol -> CMP + 2 H+ + Diisoheptadecanoylphosphatidylserine in the cytosol. isoheptadecanoyl-CDPdiacylglycerol-serine O-phosphatidyltransferase (EC 2.7.8.8), encoded by BVG12_RS18395 and BVG12_RS11320.
- 2 H+ + Diisoheptadecanoylphosphatidylserine <-> CO2 + Diisoheptadecanoylphosphatidylethanolamine in the cytosol. isoheptadecanoyl-phosphatidylserine decarboxylase (EC 4.1.1.65), encoded by BVG12_RS32315.
- Glycerol-3-phosphate + CDP-1,2-diisoheptadecanoylglycerol <-> CMP + Diisoheptadecanoylphosphatidylglycerophosphate in the cytosol. isoheptadecanoyl-CDPdiacylglycerol:sn-glycerol-3-phosphate 3-phosphatidyltransferase (EC 2.7.8.5), encoded by BVG12_RS10080.
- H2O + Diisoheptadecanoylphosphatidylglycerophosphate -> Phosphate + H+ + Diisoheptadecanoylphosphatidylglycerol in the cytosol. isoheptadecanoyl-Phosphatidylglycerophosphate phosphohydrolase (EC 3.1.3.27), no gene assigned.
- Isovaleryl-CoA + ACP <-> CoA + H+ + isovaleryl-ACP in the cytosol. 3-methylbutanoyl-CoA:[acyl-carrier-protein] transferase (EC 2.3.1.0), encoded by BVG12_RS05515 and BVG12_RS10185.
- Malonyl-acyl-carrierprotein- + isovaleryl-ACP -> CO2 + ACP + 5-methyl-3-oxo-hexanoyl-ACP in the cytosol. 3-methylbutanoyl-ACP:malonyl-[acyl-carrier-protein] C-acyltransferase (decarboxylating) (EC 2.3.1.0), encoded by BVG12_RS10170 and BVG12_RS10190 and BVG12_RS07400 and BVG12_RS20560.
- Lauroyl-CoA + ACP -> CoA + Dodecanoyl-ACP in the cytosol. [Acyl-carrier-protein] acetyltransferase, no gene assigned.
- NADPH + H+ + 5-methyl-3-oxo-hexanoyl-ACP <-> NADP + 5-methyl-3-hydroxy-hexanoyl-ACP in the cytosol. 5-methyl-3-oxo-hexanoyl-ACP:NADP+ oxidoreductase (EC 1.1.1.0), encoded by BVG12_RS26965 and BVG12_RS03885 and BVG12_RS01960 and BVG12_RS01710 and BVG12_RS10180 and BVG12_RS04190 and BVG12_RS00985 and BVG12_RS00770 and BVG12_RS01575 and BVG12_RS01125 and BVG12_RS01675 and BVG12_RS01595 and BVG12_RS09635 and BVG12_RS31355 and BVG12_RS02155 and BVG12_RS20845 and BVG12_RS14465 and BVG12_RS03585 and BVG12_RS31915 and BVG12_RS00745 and BVG12_RS00725 and BVG12_RS27235 and BVG12_RS31110 and BVG12_RS06015 and BVG12_RS01095 and BVG12_RS00740 and BVG12_RS01440 and BVG12_RS07040.
- 5-methyl-3-hydroxy-hexanoyl-ACP -> H2O + 5-methyl-trans-hex-2-enoyl-ACP in the cytosol. 5-methyl-3-hydroxy-hexanoyl-ACP hydro-lyase (EC 4.2.1.0), no gene assigned.
- NADH + H+ + 5-methyl-trans-hex-2-enoyl-ACP -> NAD + 5-methyl-hexanoyl-ACP in the cytosol. 5-methyl-trans-hex-2-enoyl-ACP:NAD+ oxidoreductase (A-specific) (EC 1.3.1.0), no gene assigned.
- Malonyl-acyl-carrierprotein- + 5-methyl-hexanoyl-ACP -> CO2 + ACP + 7-methyl-3-oxo-octanoyl-ACP in the cytosol. 5-methyl-hexanoyl-ACP:malonyl-[acyl-carrier-protein] C-acyltransferase (decarboxylating) (EC 2.3.1.0), encoded by BVG12_RS10170 and BVG12_RS10190 and BVG12_RS07400 and BVG12_RS20560.
- NADPH + H+ + 7-methyl-3-oxo-octanoyl-ACP <-> NADP + 7-methyl-3-hydroxy-octanoyl-ACP in the cytosol. 7-methyl-3-oxo-octanoyl-ACP:NADP+ oxidoreductase (EC 1.1.1.0), encoded by BVG12_RS26965 and BVG12_RS03885 and BVG12_RS01960 and BVG12_RS10180 and BVG12_RS01710 and BVG12_RS04190 and BVG12_RS00985 and BVG12_RS00770 and BVG12_RS01575 and BVG12_RS01125 and BVG12_RS01675 and BVG12_RS01595 and BVG12_RS09635 and BVG12_RS31355 and BVG12_RS02155 and BVG12_RS20845 and BVG12_RS14465 and BVG12_RS03585 and BVG12_RS31915 and BVG12_RS00745 and BVG12_RS00725 and BVG12_RS27235 and BVG12_RS31110 and BVG12_RS06015 and BVG12_RS01095 and BVG12_RS00740 and BVG12_RS01440 and BVG12_RS07040.
- 7-methyl-3-hydroxy-octanoyl-ACP -> H2O + 7-methyl-trans-oct-2-enoyl-ACP in the cytosol. 7-methyl-3-hydroxy-octanoyl-ACP hydro-lyase (EC 4.2.1.0), no gene assigned.
- NADH + H+ + 7-methyl-trans-oct-2-enoyl-ACP -> NAD + 7-methyl-octanoyl-ACP in the cytosol. 7-methyl-trans-oct-2-enoyl-ACP:NAD+ oxidoreductase (A-specific) (EC 1.3.1.0), no gene assigned.
- Malonyl-acyl-carrierprotein- + 7-methyl-octanoyl-ACP -> CO2 + ACP + 9-methyl-3-oxo-decanoyl-ACP in the cytosol. 7-methyl-octanoyl-ACP:malonyl-[acyl-carrier-protein] C-acyltransferase (decarboxylating) (EC 2.3.1.0), encoded by BVG12_RS10170 and BVG12_RS10190 and BVG12_RS07400 and BVG12_RS20560.
- NADPH + H+ + 9-methyl-3-oxo-decanoyl-ACP <-> NADP + 9-methyl-3-hydroxy-decanoyl-ACP in the cytosol. 9-methyl-3-oxo-decanoyl-ACP:NADP+ oxidoreductase (EC 1.1.1.0), encoded by BVG12_RS03885 and BVG12_RS26965 and BVG12_RS01960 and BVG12_RS10180 and BVG12_RS01710 and BVG12_RS04190 and BVG12_RS00770 and BVG12_RS00985 and BVG12_RS01575 and BVG12_RS01125 and BVG12_RS01675 and BVG12_RS01595 and BVG12_RS09635 and BVG12_RS31355 and BVG12_RS14465 and BVG12_RS20845 and BVG12_RS02155 and BVG12_RS03585 and BVG12_RS31915 and BVG12_RS00745 and BVG12_RS00725 and BVG12_RS27235 and BVG12_RS06015 and BVG12_RS31110 and BVG12_RS01095 and BVG12_RS00740 and BVG12_RS01440 and BVG12_RS07040.
- 9-methyl-3-hydroxy-decanoyl-ACP -> H2O + 9-methyl-trans-dec-2-enoyl-ACP in the cytosol. 9-methyl-3-hydroxy-decanoyl-ACP hydro-lyase (EC 4.2.1.0), no gene assigned.
- NADH + H+ + 9-methyl-trans-dec-2-enoyl-ACP -> NAD + 9-methyl-decanoyl-ACP in the cytosol. 9-methyl-trans-dec-2-enoyl-ACP:NAD+ oxidoreductase (A-specific) (EC 1.3.1.0), no gene assigned.
- Malonyl-acyl-carrierprotein- + 9-methyl-decanoyl-ACP -> CO2 + ACP + 11-methyl-3-oxo-dodecanoyl-ACP in the cytosol. 9-methyl-decanoyl-ACP:malonyl-[acyl-carrier-protein] C-acyltransferase (decarboxylating) (EC 2.3.1.0), encoded by BVG12_RS10170 and BVG12_RS10190 and BVG12_RS07400 and BVG12_RS20560.
- NADPH + H+ + 11-methyl-3-oxo-dodecanoyl-ACP <-> NADP + 11-methyl-3-hydroxy-dodecanoyl-ACP in the cytosol. 11-methyl-3-oxo-dodecanoyl-ACP:NADP+ oxidoreductase (EC 1.1.1.0), encoded by BVG12_RS26965 and BVG12_RS03885 and BVG12_RS01960 and BVG12_RS01710 and BVG12_RS10180 and BVG12_RS04190 and BVG12_RS00985 and BVG12_RS00770 and BVG12_RS01575 and BVG12_RS01125 and BVG12_RS01675 and BVG12_RS01595 and BVG12_RS09635 and BVG12_RS31355 and BVG12_RS02155 and BVG12_RS20845 and BVG12_RS14465 and BVG12_RS03585 and BVG12_RS31915 and BVG12_RS00745 and BVG12_RS00725 and BVG12_RS27235 and BVG12_RS31110 and BVG12_RS06015 and BVG12_RS01095 and BVG12_RS00740 and BVG12_RS01440 and BVG12_RS07040.
- 11-methyl-3-hydroxy-dodecanoyl-ACP -> H2O + 11-methyl-trans-dodec-2-enoyl-ACP in the cytosol. 11-methyl-3-hydroxy-dodecanoyl-ACP hydro-lyase (EC 4.2.1.0), no gene assigned.
- NADH + H+ + 11-methyl-trans-dodec-2-enoyl-ACP -> NAD + 11-methyl-dodecanoyl-ACP in the cytosol. 11-methyl-trans-dodec-2-enoyl-ACP:NAD+ oxidoreductase (A-specific) (EC 1.3.1.0), no gene assigned.
- Malonyl-acyl-carrierprotein- + 11-methyl-dodecanoyl-ACP -> CO2 + ACP + 13-methyl-3-oxo-tetra-decanoyl-ACP in the cytosol. 11-methyl-dodecanoyl-ACP:malonyl-[acyl-carrier-protein] C-acyltransferase (decarboxylating) (EC 2.3.1.0), encoded by BVG12_RS10170 and BVG12_RS10190 and BVG12_RS07400 and BVG12_RS20560.
- NADPH + H+ + 13-methyl-3-oxo-tetra-decanoyl-ACP <-> NADP + 13-methyl-3-hydroxy-tetra-decanoyl-ACP in the cytosol. 13-methyl-3-oxo-tetra-decanoyl-ACP:NADP+ oxidoreductase (EC 1.1.1.0), encoded by BVG12_RS03885 and BVG12_RS26965 and BVG12_RS01960 and BVG12_RS01710 and BVG12_RS10180 and BVG12_RS04190 and BVG12_RS00985 and BVG12_RS00770 and BVG12_RS01575 and BVG12_RS01125 and BVG12_RS01675 and BVG12_RS01595 and BVG12_RS09635 and BVG12_RS31355 and BVG12_RS14465 and BVG12_RS02155 and BVG12_RS20845 and BVG12_RS03585 and BVG12_RS31915 and BVG12_RS00745 and BVG12_RS00725 and BVG12_RS27235 and BVG12_RS06015 and BVG12_RS31110 and BVG12_RS01095 and BVG12_RS00740 and BVG12_RS01440 and BVG12_RS07040.
- 13-methyl-3-hydroxy-tetra-decanoyl-ACP -> H2O + 13-methyl-trans-tetra-dec-2-enoyl-ACP in the cytosol. 13-methyl-3-hydroxy-tetra-decanoyl-ACP hydro-lyase (EC 4.2.1.0), no gene assigned.
- NADH + H+ + 13-methyl-trans-tetra-dec-2-enoyl-ACP -> NAD + 13-methyl-tetra-decanoyl-ACP in the cytosol. 13-methyl-trans-tetra-dec-2-enoyl-ACP:NAD+ oxidoreductase (A-specific) (EC 1.3.1.0), no gene assigned.
- Malonyl-acyl-carrierprotein- + 13-methyl-tetra-decanoyl-ACP -> CO2 + ACP + 15-methyl-3-oxo-hexa-decanoyl-ACP in the cytosol. 13-methyl-tetra-decanoyl-ACP:malonyl-[acyl-carrier-protein] C-acyltransferase (decarboxylating) (EC 2.3.1.0), encoded by BVG12_RS10170 and BVG12_RS10190 and BVG12_RS07400 and BVG12_RS20560.
- NADPH + H+ + 15-methyl-3-oxo-hexa-decanoyl-ACP <-> NADP + 15-methyl-3-hydroxy-hexa-decanoyl-ACP in the cytosol. 15-methyl-3-oxo-hexa-decanoyl-ACP:NADP+ oxidoreductase (EC 1.1.1.0), encoded by BVG12_RS03885 and BVG12_RS26965 and BVG12_RS01960 and BVG12_RS01710 and BVG12_RS10180 and BVG12_RS04190 and BVG12_RS00985 and BVG12_RS00770 and BVG12_RS01575 and BVG12_RS01125 and BVG12_RS01675 and BVG12_RS01595 and BVG12_RS09635 and BVG12_RS31355 and BVG12_RS14465 and BVG12_RS02155 and BVG12_RS20845 and BVG12_RS03585 and BVG12_RS31915 and BVG12_RS00745 and BVG12_RS00725 and BVG12_RS27235 and BVG12_RS06015 and BVG12_RS31110 and BVG12_RS01095 and BVG12_RS00740 and BVG12_RS01440 and BVG12_RS07040.
- 15-methyl-3-hydroxy-hexa-decanoyl-ACP -> H2O + 15-methyl-trans-hexa-dec-2-enoyl-ACP in the cytosol. 15-methyl-3-hydroxy-hexa-decanoyl-ACP hydro-lyase (EC 4.2.1.0), no gene assigned.
- NADPH + H+ + 15-methyl-trans-hexa-dec-2-enoyl-ACP -> NADP + 15-methyl-hexa-decanoyl-ACP in the cytosol. 15-methyl-trans-hexa-dec-2-enoyl-ACP:NADP+ oxidoreductase (A-specific) (EC 1.3.1.0), no gene assigned.
- NADPH + H+ + 4-methyl-3-oxo-pentanoyl-ACP <-> NADP + 4-methyl-3-hydroxy-pentanoyl-ACP in the cytosol. 4-methyl-3-oxo-pentanoyl-ACP:NADP+ oxidoreductase (EC 1.1.1.0), encoded by BVG12_RS26965 and BVG12_RS03885 and BVG12_RS01960 and BVG12_RS10180 and BVG12_RS01710 and BVG12_RS04190 and BVG12_RS00985 and BVG12_RS00770 and BVG12_RS01575 and BVG12_RS01125 and BVG12_RS01675 and BVG12_RS01595 and BVG12_RS09635 and BVG12_RS31355 and BVG12_RS02155 and BVG12_RS20845 and BVG12_RS14465 and BVG12_RS03585 and BVG12_RS31915 and BVG12_RS00745 and BVG12_RS00725 and BVG12_RS27235 and BVG12_RS31110 and BVG12_RS06015 and BVG12_RS01095 and BVG12_RS00740 and BVG12_RS01440 and BVG12_RS07040.
- NADPH + H+ + 4-methyl-3-oxo-hexanoyl-ACP <-> NADP + 4-methyl-3-hydroxy-hexanoyl-ACP in the cytosol. 4-methyl-3-oxo-hexanoyl-ACP:NADP+ oxidoreductase (EC 1.1.1.0), encoded by BVG12_RS03885 and BVG12_RS26965 and BVG12_RS01960 and BVG12_RS10180 and BVG12_RS01710 and BVG12_RS04190 and BVG12_RS00985 and BVG12_RS00770 and BVG12_RS01575 and BVG12_RS01125 and BVG12_RS01675 and BVG12_RS01595 and BVG12_RS09635 and BVG12_RS31355 and BVG12_RS14465 and BVG12_RS02155 and BVG12_RS20845 and BVG12_RS03585 and BVG12_RS31915 and BVG12_RS00745 and BVG12_RS00725 and BVG12_RS27235 and BVG12_RS06015 and BVG12_RS31110 and BVG12_RS01095 and BVG12_RS00740 and BVG12_RS01440 and BVG12_RS07040.
- 4-methyl-3-hydroxy-hexanoyl-ACP -> H2O + 4-methyl-trans-hex-2-enoyl-ACP in the cytosol. 4-methyl-3-hydroxy-hexanoyl-ACP hydro-lyase (EC 4.2.1.0), no gene assigned.
- NADH + H+ + 4-methyl-trans-hex-2-enoyl-ACP -> NAD + 4-methyl-hexanoyl-ACP in the cytosol. 4-methyl-trans-hex-2-enoyl-ACP:NAD+ oxidoreductase (A-specific) (EC 1.3.1.0), no gene assigned.
- Malonyl-acyl-carrierprotein- + 4-methyl-hexanoyl-ACP -> CO2 + ACP + 6-methyl-3-oxo-octanoyl-ACP in the cytosol. 4-methyl-hexanoyl-ACP:malonyl-[acyl-carrier-protein] C-acyltransferase (decarboxylating) (EC 2.3.1.0), encoded by BVG12_RS10170 and BVG12_RS10190 and BVG12_RS07400 and BVG12_RS20560.
- NADPH + H+ + 6-methyl-3-oxo-octanoyl-ACP <-> NADP + 6-methyl-3-hydroxy-octanoyl-ACP in the cytosol. 6-methyl-3-oxo-octanoyl-ACP:NADP+ oxidoreductase (EC 1.1.1.0), encoded by BVG12_RS26965 and BVG12_RS03885 and BVG12_RS01960 and BVG12_RS10180 and BVG12_RS01710 and BVG12_RS04190 and BVG12_RS00985 and BVG12_RS00770 and BVG12_RS01575 and BVG12_RS01125 and BVG12_RS01675 and BVG12_RS01595 and BVG12_RS09635 and BVG12_RS31355 and BVG12_RS02155 and BVG12_RS20845 and BVG12_RS14465 and BVG12_RS03585 and BVG12_RS31915 and BVG12_RS00745 and BVG12_RS00725 and BVG12_RS27235 and BVG12_RS31110 and BVG12_RS06015 and BVG12_RS01095 and BVG12_RS00740 and BVG12_RS01440 and BVG12_RS07040.
- 6-methyl-3-hydroxy-octanoyl-ACP -> H2O + 6-methyl-trans-oct-2-enoyl-ACP in the cytosol. 6-methyl-3-hydroxy-octanoyl-ACP hydro-lyase (EC 4.2.1.0), no gene assigned.
- NADH + H+ + 6-methyl-trans-oct-2-enoyl-ACP -> NAD + 6-methyl-octanoyl-ACP in the cytosol. 6-methyl-trans-oct-2-enoyl-ACP:NAD+ oxidoreductase (A-specific) (EC 1.3.1.0), no gene assigned.
- Malonyl-acyl-carrierprotein- + 6-methyl-octanoyl-ACP -> CO2 + ACP + 8-methyl-3-oxo-decanoyl-ACP in the cytosol. 6-methyl-octanoyl-ACP:malonyl-[acyl-carrier-protein] C-acyltransferase (decarboxylating) (EC 2.3.1.0), encoded by BVG12_RS10170 and BVG12_RS10190 and BVG12_RS07400 and BVG12_RS20560.
- NADPH + H+ + 8-methyl-3-oxo-decanoyl-ACP <-> NADP + 8-methyl-3-hydroxy-decanoyl-ACP in the cytosol. 8-methyl-3-oxo-decanoyl-ACP:NADP+ oxidoreductase (EC 1.1.1.0), encoded by BVG12_RS26965 and BVG12_RS03885 and BVG12_RS01960 and BVG12_RS01710 and BVG12_RS10180 and BVG12_RS04190 and BVG12_RS00985 and BVG12_RS00770 and BVG12_RS01575 and BVG12_RS01125 and BVG12_RS01675 and BVG12_RS01595 and BVG12_RS09635 and BVG12_RS31355 and BVG12_RS02155 and BVG12_RS20845 and BVG12_RS14465 and BVG12_RS03585 and BVG12_RS31915 and BVG12_RS00745 and BVG12_RS00725 and BVG12_RS27235 and BVG12_RS31110 and BVG12_RS06015 and BVG12_RS01095 and BVG12_RS00740 and BVG12_RS01440 and BVG12_RS07040.
- 8-methyl-3-hydroxy-decanoyl-ACP -> H2O + 8-methyl-trans-dec-2-enoyl-ACP in the cytosol. 8-methyl-3-hydroxy-decanoyl-ACP hydro-lyase (EC 4.2.1.0), no gene assigned.